blankName (JBiaggi/GECKO): Riboflavin metabolism
Organism: Yarrowia lipolytica CLIB122
11 reactions and 9 genes.

1. 3,4-dihydroxy-2-butanone-4-phosphate synthase (38)
   D-ribulose 5-phosphate => H+_p+1 + formate + 2-hydroxy-3-oxobutyl phosphate  (cytoplasm)
   Genes: YALI0B08965g

2. 2,5-diamino-6-ribitylamino-4(3H)-pyrimidinone 5'-phosphate deaminase (14)
   H+_p+1 + H2O + 2,5-diamino-6-(5-phosphono)ribitylamino-4(3H)-pyrimidinone => 5-amino-6-(5-phosphoribitylamino)uracil + ammonium  (cytoplasm)
   Genes: YALI0F12199g

3. 2,5-diamino-6-ribosylamino-4(3H)-pyrimidinone 5'-phosphate reductase (NADPH) (15)
   H+_p+1 + 2,5-diamino-4-hydroxy-6-(5-phosphoribosylamino)pyrimidine + NADPH => 2,5-diamino-6-(5-phosphono)ribitylamino-4(3H)-pyrimidinone + NADP(+)  (cytoplasm)
   Genes: YALI0D06501g

4. FMN adenylyltransferase (440)
   H+_p+1 + ATP + FMN => diphosphate + FAD  (cytoplasm)
   Genes: YALI0D25564g

5. riboflavin synthase (967)
   2-hydroxy-3-oxobutyl phosphate + 5-amino-6-(D-ribitylamino)uracil => 2 H2O + phosphate + 6,7-dimethyl-8-(1-D-ribityl)lumazine  (cytoplasm)
   Genes: YALI0A12045g

6. riboflavin synthase (968)
   2 6,7-dimethyl-8-(1-D-ribityl)lumazine => riboflavin + 5-amino-6-(D-ribitylamino)uracil  (cytoplasm)
   Genes: YALI0C01111g

7. riboflavin kinase (965)
   ATP + riboflavin => H+_p+1 + ADP + FMN  (cytoplasm)
   Genes: YALI0B01826g

8. acid phosphatase (secreted) (116)
   FMN + H2O => phosphate + riboflavin  (extracellular)
   Genes: YALI0C06930g

9. GTP cyclohydrolase II (525)
   3 H2O + GTP => 2 H+_p+1 + formate + 2,5-diamino-4-hydroxy-6-(5-phosphoribosylamino)pyrimidine + diphosphate  (cytoplasm)
   Genes: YALI0E02288g

10. riboflavin kinase (966)
   ATP + riboflavin => H+_p+1 + ADP + FMN  (mitochondrion)
   Genes: YALI0B01826g

11. FMN adenylyltransferase (1790)
   H+_p+1 + ATP + FMN => diphosphate + FAD  (mitochondrion)